One subsystem of 55565.0 (lanl/friendlyNets), a genome-scale metabolic model of Actinomyces graevenitzii: 18 reactions and 16 genes.
The model file names no subsystems; reactions are grouped by the subsystem or pathway that their identifiers have in BiGG, VMH, KEGG or MetaCyc, so a group may be only a fragment of its pathway.

- ATP + L-Aspartate <=> 4-Phospho-L-aspartate + ADP in the cytosol. ATP:L-aspartate 4-phosphotransferase (EC 2.7.2.4), encoded by UQF79595.1.
- NADPH + H+ + 4-Phospho-L-aspartate => NADP + Phosphate + L-Aspartate4-semialdehyde in the cytosol. L-Aspartate-4-semialdehyde:NADP+ oxidoreductase (phosphorylating) (EC 1.2.1.11), encoded by UQF80603.1.
- L-Homoserine + NAD <=> L-Aspartate4-semialdehyde + NADH + H+ in the cytosol. L-Homoserine:NAD+ oxidoreductase (EC 1.1.1.3), encoded by UQF80254.1.
- NADP + L-Homoserine <=> NADPH + H+ + L-Aspartate4-semialdehyde in the cytosol. L-Homoserine:NADP+ oxidoreductase (EC 1.1.1.3), encoded by UQF80254.1.
- Glycerate + ATP => 3-Phosphoglycerate + ADP + H+ in the cytosol. ATP:(R)-glycerate 3-phosphotransferase (EC 2.7.1.31), encoded by UQF79232.1.
- H2O + Glycine + 5-10-Methylenetetrahydrofolate <=> Tetrahydrofolate + L-Serine in the cytosol. 5,10-Methylenetetrahydrofolate:glycine hydroxymethyltransferase (EC 2.1.2.1), encoded by UQF79325.1.
- L-Serine => Pyruvate + NH3 in the cytosol. L-serine ammonia-lyase (EC 4.2.1.13, 4.3.1.17, 4.3.1.19), encoded by UQF80597.1 or (UQF80607.1 and UQF80607.1).
- L-Serine + Indoleglycerol phosphate => H2O + L-Tryptophan + Glyceraldehyde3-phosphate in the cytosol. L-serine hydro-lyase [adding 1-C-(indol-3-yl)glycerol 3-phosphate; L-tryptophan and glyceraldehyde-3-phosphate-forming] (EC 4.2.1.20), encoded by UQF79155.1 and UQF79156.1.
- L-Serine + Homocysteine => (2R)-2-azaniumyl-4-{[(2R)-2-azaniumyl-2-carboxylatoethyl]sulfanyl}butanoate + H2O in the cytosol. L-serine hydro-lyase (adding homocysteine; L-cystathionine-forming) (EC 4.2.1.22), no gene assigned.
- H2O + (2R)-2-azaniumyl-4-{[(2R)-2-azaniumyl-2-carboxylatoethyl]sulfanyl}butanoate => NH3 + L-Cysteine + 2-Oxobutyrate in the cytosol. CYSTAGLY-RXN, no gene assigned.
- ATP + L-Homoserine => O-Phospho-L-homoserine + ADP + H+ in the cytosol. ATP:L-homoserine O-phosphotransferase (EC 2.7.1.39), encoded by UQF80545.1.
- H2O + O-Phospho-L-homoserine => Phosphate + L-Threonine in the cytosol. O-phospho-L-homoserine phosphate-lyase (adding water;L-threonine-forming) (EC 4.2.3.1, 4.2.99.2), encoded by UQF80255.1.
- L-Threonine => 2-Oxobutyrate + NH3 in the cytosol. L-threonine ammonia-lyase (2-oxobutanoate-forming) (EC 4.3.1.19), encoded by UQF80597.1.
- NAD + L-Threonine <=> L-2-Amino-acetoacetate + NADH + H+ in the cytosol. L-Threonine:NAD+ oxidoreductase (EC 1.1.1.103), encoded by UQF79765.1.
- phosphoserine + H2O => Phosphate + L-Serine in the cytosol. O-phospho-L-serine phosphohydrolase (EC 3.1.3.3), encoded by UQF79773.1.
- Cystathionine + H2O => NH3 + L-Cysteine + 2-Oxobutyrate in the cytosol. L-cystathionine cysteine-lyase (deaminating; 2-oxobutanoate-forming) (EC 4.4.1.1), encoded by UQF79835.1.
- Choline + NAD <=> Betaine aldehyde + NADH + H+ in the cytosol. choline dehydrogenase (EC 1.1.1.1), encoded by UQF79380.1.
- Acetyl-CoA + Glycine => CoA + L-2-Amino-acetoacetate in the cytosol. Acetyl-CoA:glycine C-acetyltransferase (EC 2.3.1.29), encoded by UQF79764.1.

Subsystem: Glycine, serine and threonine metabolism